1496.3075.PATRIC.KEGGprot.bhi (csbl/cdifficile_diet_interactions): Selenocompound metabolism
Organism: an organism or community that the file does not name
8 reactions and 26 genes.
The model file names no subsystems; reactions are grouped by the subsystem or pathway that their identifiers have in BiGG, VMH, KEGG or MetaCyc, so a group may be only a fragment of its pathway.
The model names genes by KEGG entries, such as cdf:CD630_21170. These are probably homologs, not this organism's own genes.

1. Hydrogen selenide:NADP+ oxidoreductase (rxn32752_c), EC 1.8.1.-, 1.8.1.9
   Selenite + 3 NADPH + 4 H+ <=> Selenide + 3 H2O + 3 NADP  (cytosol)
   Genes: cdf:CD630_21170 or mcht:MCHIJ_41150 or mkr:MKOR_10210 or chy:CHY_0560 or psor:RSJ16_02515 or pdc:CDIF630_01876 or cdf:CD630_23560

2. Selenide,Water Dikinase (rxn27531_c), EC 2.7.9.3
   H2O + ATP + Selenide <=> Phosphate + AMP + H+ + Selenophosphate  (cytosol)
   Genes: cdf:CD630_24960

3. Selenocysteine synthase (rxn35492_c), EC 2.9.1.1
   Selenophosphate + L-Seryl-tRNA(Sec) <=> L-Selenocysteinyl-tRNA(Sec) + Phosphate + 2 H+  (cytosol)
   Genes: yfr:AW19_2793 or pdc:CDIF630_02742

4. methaneselenol:NADP+ oxidoreductase (rxn16213_c), EC 1.8.1.9
   Methylselenic acid + 2 NADPH + 3 H+ <=> Methaneselenol + 2 H2O + 2 NADP  (cytosol)
   Genes: cdf:CD630_21170 or mcht:MCHIJ_41150 or mkr:MKOR_10210 or chy:CHY_0560 or psor:RSJ16_02515 or pdc:CDIF630_01876 or cdf:CD630_23560

5. Selenomethionine methanethiol-lyase (deaminating) (rxn03263_c), EC 4.4.1.1, 4.4.1.11
   Selenomethionine + H2O <=> Methaneselenol + NH3 + 2-Oxobutyrate  (cytosol)
   Genes: cdf:CD630_35770 or cbi:CLJ_B0032

6. Selenocystathionine L-homocysteine-lyase (deaminating) (rxn03379_c), EC 4.4.1.8
   Selenocystathionine + H2O <=> NH3 + Pyruvate + Selenohomocysteine  (cytosol)
   Genes: cdc:CD196_2575 or cdf:CD630_34410 or cdf:CD630_26960 or fpe:Ferpe_0257 or cdf:CD630_24840

7. 5-methyltetrahydropteroyltri-L-glutamate:L-selenohomocysteine Se-methyltransferase (rxn16206_c), EC 2.1.1.13, 2.1.1.14
   5-Methyltetrahydropteroyltri-L-glutamate + Selenohomocysteine <=> Tetrahydropteroyltri-L-glutamate + Selenomethionine  (cytosol)
   Genes: eel:EUBELI_01383 or cdf:CD630_35960

8. ATP:selenate adenylyltransferase (rxn23129_c), EC 2.7.7.4
   Selenate + ATP <=> PPi + Adenylylselenate  (cytosol)
   Genes: cace:CACET_c13400 or azz:DEW08_13305 or ebi:EbC_35320 or dvn:HQ394_03370 or siw:GH266_22410 or age:AA314_06455 or rpd:RPD_1153

Genes: eel:EUBELI_01383, cdf:CD630_35960, cdf:CD630_21170, mcht:MCHIJ_41150, mkr:MKOR_10210, chy:CHY_0560, psor:RSJ16_02515, pdc:CDIF630_01876, cdf:CD630_23560, cdc:CD196_2575, cdf:CD630_34410, cdf:CD630_26960, fpe:Ferpe_0257, cdf:CD630_24840, yfr:AW19_2793, pdc:CDIF630_02742, cace:CACET_c13400, azz:DEW08_13305, ebi:EbC_35320, dvn:HQ394_03370, siw:GH266_22410, age:AA314_06455, rpd:RPD_1153, cdf:CD630_35770, cbi:CLJ_B0032, cdf:CD630_24960